One subsystem of SRR9275404.asm1 (Gibbons-Lab/2021_microbiome_course_data), a genome-scale metabolic model of an organism or community that the file does not name: 7 reactions and 2 genes.
The model file names no subsystems; reactions are grouped by the subsystem or pathway that their identifiers have in BiGG, VMH, KEGG or MetaCyc, so a group may be only a fragment of its pathway.

reaction | equation | compartment | EC | gene rule | PMID
Levulinate CoA ligase | 4 Oxopentanoate + ATP + CoA => 4 Oxopentanoyl CoA + AMP + Diphosphate | cytosol | - | k141_133_71 | -
4 Oxopentanoyl CoA 4 dehydrogenase (NAD) | 4 Oxopentanoyl CoA + H+ + NADH => 4 Hydroxypentanoyl CoA + NAD+ | cytosol | - | k141_49_42 | -
4 Hydroxypentanoyl CoA kinase | 4 Hydroxypentanoyl CoA + ATP => 4 Phosphooxypentanoyl CoA + ADP + H+ | cytosol | - | - | -
4 (Phosphooxy pentanoyl CoA mutase | 4 Phosphooxypentanoyl CoA => 3 Pentenoyl CoA + Phosphate | cytosol | - | - | -
4 (Phosphooxy pentanoyl CoA mutase | 3 Pentenoyl CoA <=> 2 Pentenoyl CoA | cytosol | - | - | -
4 (Phosphooxy pentanoyl CoA mutase | 2 Pentenoyl CoA + H2O => 3-Hydroxypentoyl-CoA | cytosol | - | - | -
4 Oxopentanoyl CoA 4 dehydrogenase (NADP) | 4 Oxopentanoyl CoA + H+ + NADPH => 4 Hydroxypentanoyl CoA + NADP+ | cytosol | - | k141_49_42 | -

Genes: k141_49_42, k141_133_71

Subsystem: Alternate Carbon, Levulinate Metabolism